coenzyme A biosynthesis I (prokaryotic) in an organism or community that the file does not name
Subsystem of GCA_900106755.1 (dienerlab/2026_strain_course), a genome-scale metabolic model of an organism or community that the file does not name. It holds 5 reactions and 3 genes.

1. (R)-4'-Phosphopantothenate:L-cysteine ligase (rxn09177_c0), EC 6.3.2.5
   CTP + L-Cysteine + 4-phosphopantothenate => 2 H+ + PPi + CMP + (R)-4'-Phosphopantothenoyl-L-cysteine  (cytosol)
   Genes: FNNN01000013_1_139
   KEGG R04231; MetaNetX MNXR103119

2. N-[(R)-4'-Phosphopantothenoyl]-L-cysteine carboxy-lyase (rxn02341_c0), EC 4.1.1.36
   H+ + (R)-4'-Phosphopantothenoyl-L-cysteine => CO2 + Phosphopantetheine  (cytosol)
   Genes: FNNN01000013_1_139
   KEGG R03269; MetaNetX MNXR103098

3. ATP:pantetheine-4'-phosphate adenylyltransferase (rxn02175_c0), EC 2.7.7.3
   ATP + Phosphopantetheine <=> Dephospho-CoA + PPi  (cytosol)
   Genes: FNNN01000017_1_23
   KEGG R03035; MetaNetX MNXR95892

4. ATP:dephospho-CoA 3'-phosphotransferase (rxn00100_c0), EC 2.7.1.24
   ATP + Dephospho-CoA => H+ + ADP + CoA  (cytosol)
   Genes: FNNN01000027_1_78
   KEGG R00130; MetaNetX MNXR97762

5. (R)-4'-Phosphopantothenate:L-cysteine ligase (rxn12512_c0), EC 6.3.2.5
   ATP + L-Cysteine + 4-phosphopantothenate => 2 H+ + AMP + PPi + (R)-4'-Phosphopantothenoyl-L-cysteine  (cytosol)
   Genes: FNNN01000013_1_139
   KEGG R04230; MetaNetX MNXR103120